Reactions with no subsystem in Zymomonas mobilis
Subsystem of Zymomonas_mobilis_subsp__mobilis_ATCC_10988_SEED_model (Waschina/gapseqEval), a genome-scale metabolic model of Zymomonas mobilis. It holds 157 reactions.

reaction | equation | compartment | EC | gene rule | PMID
rxn04132 | H2O + 5-Hydroxyisourate → CO2 + H+ + (R)-Allantoin | cytosol_0 | - | unknown gene | -
rxn04133 | H2O + 5-Hydroxyisourate → CO2 + H+ + Allantoin | cytosol_0 | - | unknown gene | -
menaquinone biosynthesis protein related | H+ + 2-Oxoglutarate + Isochorismate ⇌ CO2 + SHCHC + Pyruvate | cytosol_0 | 2.5.1.64, 4.1.1.71, 4.1.3.- | unknown gene | -
Precorrin 3A + Oxygen <=> Precorrin 3B | Precorrin 3B → Precorrin 3A + H+ + 0.5 O2 | cytosol_0 | - | unknown gene | -
cob(II)yrinic acid a,c-diamide reductase | 2 Cob(I)yrinate diamide + H+ + NAD → 2 Cob(II)yrinate diamide + NADH | cytosol_0 | - | unknown gene | -
Maltodextrin glucosidase (dextrin) | 5 H2O + Dextrin → 6 D-Glucose | cytosol_0 | - | unknown gene | -
L-amino acid ligase (Gly-Met) | H+ + Gly-Met + Phosphate + ADP → ATP + Glycine + L-Methionine | cytosol_0 | - | unknown gene | -
GramPositiveBiomass auto biomass | 0.00180606 Bactoprenyl diphosphate + 41.257 H+ + 0.00180606 Stearoyllipoteichoic acid (n=24), linked, N-acetyl-D-glucosamine + 0.00180606 Anteisoheptadecanoyllipoteichoic acid (n=24), linked, unsubstituted + 0.00180606 tcam + 0.0157895 dATP + 0.267561 L-Alanine + 0.0110863 dCTP + 0.409331 Glycine + RNA transcription + 0.00793966 Riboflavin + 0.00793966 Tetrahydrofolate + 0.0282247 UTP + 0.00180606 glycerol teichoic acid (n=45), linked, D-ala substituted + 0.00858713 Dianteisoheptadecanoylphosphatidylethanolamine + 0.148326 L-Asparagine + 0.00793966 Mg + 0.00793966 Co2+ + 0.0424026 GTP + 0.00793966 NAD + 0.00180606 glycerol teichoic acid (n=45), linked, unsubstituted + 0.00180606 Anteisoheptadecanoyllipoteichoic acid (n=24), linked, N-acetyl-D-glucosamine + 0.00180606 Peptidoglycan polymer (n subunits) + 0.00793966 Siroheme + 0.00793966 Menaquinone 8 + 0.00793966 NADP + 0.34746 L-Leucine + 0.00858713 Diisoheptadecanoylphosphatidylglycerol + 0.00180606 glycerol teichoic acid (n=45), linked, glucose substituted + 41.2914 ATP + 0.00180606 Anteisoheptadecanoyllipoteichoic acid (n=24), linked, glucose substituted + 0.216753 L-Serine + DNA replication + 0.323695 L-Lysine + 0.00793966 Spermidine + 0.270429 L-Isoleucine + 0.148326 L-Aspartate + 0.00793966 Cu2+ + 0.00858713 Phosphatidylglycerol dioctadecanoyl + 0.00858713 Diisoheptadecanoylphosphatidylethanolamine + 0.00180606 Stearoyllipoteichoic acid (n=24), linked, unsubstituted + 0.00793966 Pyridoxal phosphate + 0.00858713 Isoheptadecanoylcardiolipin (B. subtilis) + 0.0819482 L-Histidine + 0.00858713 Anteisoheptadecanoylcardiolipin (B. subtilis) + 0.176189 L-Phenylalanine + 0.00793966 Mn2+ + 0.00793966 Cl- + 0.0110863 dGTP + 0.00793966 S-Adenosyl-L-methionine + 0.00180606 Isoheptadecanoyllipoteichoic acid (n=24), linked, unsubstituted + 0.11104 L-Tyrosine + 0.0157895 TTP + 0.261005 L-Glutamate + 0.00180606 Stearoyllipoteichoic acid (n=24), linked, D-alanine substituted + 0.0261242 CTP + 0.00793966 Heme + 0.00180606 Isoheptadecanoyllipoteichoic acid (n=24), linked, D-alanine substituted + 0.00793966 fe3 + 0.00180606 Stearoyllipoteichoic acid (n=24), linked, glucose substituted + 0.00180606 Isoheptadecanoyllipoteichoic acid (n=24), linked, glucose substituted + 0.113498 L-Methionine + 0.00793966 5-Methyltetrahydrofolate + 0.186842 L-Threonine + 0.261005 L-Glutamine + 0.00793966 Ca2+ + 0.00793966 FAD + 0.056954 L-Cysteine + 0.00858713 Dianteisoheptadecanoylphosphatidylglycerol + 0.00793966 Putrescine + 0.0544956 L-Tryptophan + Protein biosynthesis + 0.00793966 Calomide + 0.00858713 Stearoylcardiolipin (B. subtilis) + 0.00858713 phosphatidylethanolamine dioctadecanoyl + 0.00793966 Fe2+ + 0.307716 L-Valine + 0.00793966 CoA + 0.00180606 Anteisoheptadecanoyllipoteichoic acid (n=24), linked, D-alanine substituted + 0.00793966 Sulfate + 0.00793966 GSH + 0.00793966 TPP + 0.00793966 ACP + 0.193398 L-Arginine + 0.00793966 10-Formyltetrahydrofolate + 0.00793966 Ubiquinone-8 + 0.00793966 K+ + 0.00793966 2-Demethylmenaquinone 8 + 0.00793966 Zn2+ + 0.161028 L-Proline + 0.00180606 Isoheptadecanoyllipoteichoic acid (n=24), linked, N-acetyl-D-glucosamine → 0.184898 PPi + 0.00793966 Cobinamide + 41.257 ADP + 0.00793966 apo-ACP + 0.00793966 Dimethylbenzimidazole + Biomass + 45.354 H2O + 0.00722423 Peptidoglycan polymer (n-1 subunits) + 41.2491 Phosphate | cytosol_0 | - | - | -
Teichoic acid (glucose substituted) export | Prenol-45n teichoic acid-glucose substituted + Peptidoglycan polymer (n-1 subunits) → H+ + Undecaprenylphosphate + glycerol teichoic acid (n=45), linked, glucose substituted | cytosol_0 | 3.6.3.40 | unknown gene | -
Peptidoglycan subunit synthesis | Peptidoglycan polymer (n-1 subunits) + Undecaprenyl-diphospho-N-acetylmuramoyl--N-acetylglucosamine-L-ala-D-glu-meso-2-6-diaminopimeloyl-D-ala-D-ala → Peptidoglycan polymer (n subunits) + Bactoprenyl diphosphate | cytosol_0 | - | unknown gene | -
Teichoic acid (unsubstituted) export | Prenol-45n teichoic acid + Peptidoglycan polymer (n-1 subunits) → H+ + Undecaprenylphosphate + glycerol teichoic acid (n=45), linked, unsubstituted | cytosol_0 | 3.6.3.40 | unknown gene | -
Teichoic acid (D-alanine substituted) export | Prenol-45n teichoic acid-alanine substituted + Peptidoglycan polymer (n-1 subunits) → H+ + Undecaprenylphosphate + glycerol teichoic acid (n=45), linked, D-ala substituted | cytosol_0 | 3.6.3.40 | unknown gene | -
TECA4S | H2O + 30 UDP-N-acetyl-D-galactosamine + 30 UDP-glucose → 30 UDP + tcam + 30 H+ + 30 UMP | cytosol_0 | - | unknown gene | -
Tag O reaction for initiation of teichoic acid | 2 H+ + Phosphate + N-Acetyl-D-glucosamine + UMP → UDP-N-acetylglucosamine + 2 H2O | cytosol_0 | - | unknown gene | -
isoheptadecanoyl-lipoteichoic acid synthesis (n=24), linked, N-acetylglucosamine substituted | Isoheptadecanoyllipoteichoic acid (n=24), linked, unsubstituted + 24 UDP-N-acetylglucosamine → 24 UDP + Isoheptadecanoyllipoteichoic acid (n=24), linked, N-acetyl-D-glucosamine | cytosol_0 | 2.7.8.- | unknown gene | -
stearoyl-lipoteichoic acid synthesis (n=24), linked, N-acetylglucosamine substituted | Stearoyllipoteichoic acid (n=24), linked, unsubstituted + 24 UDP-N-acetylglucosamine → Stearoyllipoteichoic acid (n=24), linked, N-acetyl-D-glucosamine + 24 UDP | cytosol_0 | 2.7.8.- | unknown gene | -
anteisoheptadecanoyl-lipoteichoic acid synthesis (n=24), linked, N-acetylglucosamine substituted | Anteisoheptadecanoyllipoteichoic acid (n=24), linked, unsubstituted + 24 UDP-N-acetylglucosamine → 24 UDP + Anteisoheptadecanoyllipoteichoic acid (n=24), linked, N-acetyl-D-glucosamine | cytosol_0 | 2.7.8.- | unknown gene | -
CTP diphosphate lyase cyclizing 3 5 cyclic CMP forming | 3',5'-Cyclic CMP + H+ + PPi → CTP | cytosol_0 | 4.6.1.6 | unknown gene | -
anteisoheptadecanoyl-phosphatidate cytidylyltransferase | 1,2-dianteisoheptadecanoyl-sn-glycerol 3-phosphate + CTP → PPi + H+ + CDP-1,2-dianteisoheptadecanoylglycerol | cytosol_0 | 2.7.7.41 | unknown gene | -
anteisoheptadecanoyl-CDPdiacylglycerol:sn-glycerol-3-phosphate 3-phosphatidyltransferase | CDP-1,2-dianteisoheptadecanoylglycerol + Glycerol-3-phosphate → Dianteisoheptadecanoylphosphatidylglycerophosphate + CMP | cytosol_0 | 2.7.8.5 | unknown gene | -
anteisoheptadecanoyl-Phosphatidylglycerophosphate phosphohydrolase | Dianteisoheptadecanoylphosphatidylglycerophosphate + H2O → H+ + Phosphate + Dianteisoheptadecanoylphosphatidylglycerol | cytosol_0 | 3.1.3.27 | unknown gene | -
anteisoheptadecanoyl-cardiolipin synthase | 2 Dianteisoheptadecanoylphosphatidylglycerol → Anteisoheptadecanoylcardiolipin (B. subtilis) + Glycerol | cytosol_0 | - | unknown gene | -
Glycerophosphodiester phosphodiesterase (Glycerophosphoglycerol) | Glycerol + H+ + Glycerol-3-phosphate → Glycerophosphoglycerol + H2O | cytosol_0 | 3.1.4.46 | unknown gene | -
Lysophospholipase L1 (2-acylglycerophosphoglycerol, n-C18:0) (periplasm) | ocdca + Glycerophosphoglycerol + H+ → H2O + 1-Acyl-sn-glycero-3-phosphoglycerol octadecanoyl | cytosol_0 | 3.1.1.5 | unknown gene | -
Phospholipase A2 (phosphatidylglycerol, n-C18:0) (periplasm) | ocdca + H+ + 1-Acyl-sn-glycero-3-phosphoglycerol octadecanoyl → Phosphatidylglycerol dioctadecanoyl + H2O | cytosol_0 | 3.1.1.4 | unknown gene | -
stearoyl-cardiolipin synthase | 2 Phosphatidylglycerol dioctadecanoyl → Glycerol + Stearoylcardiolipin (B. subtilis) | cytosol_0 | - | unknown gene | -
anteisoheptadecanoyl-CDPdiacylglycerol-serine O-phosphatidyltransferase | CDP-1,2-dianteisoheptadecanoylglycerol + L-Serine → 2 H+ + CMP + Dianteisoheptadecanoylphosphatidylserine | cytosol_0 | 2.7.8.8 | unknown gene | -
anteisoheptadecanoyl-phosphatidylserine decarboxylase | 2 H+ + Dianteisoheptadecanoylphosphatidylserine → Dianteisoheptadecanoylphosphatidylethanolamine + CO2 | cytosol_0 | 4.1.1.65 | unknown gene | -
isoheptadecanoyl-phosphatidate cytidylyltransferase | CTP + 1,2-diisoheptadecanoyl-sn-glycerol 3-phosphate → H+ + CDP-1,2-diisoheptadecanoylglycerol + PPi | cytosol_0 | 2.7.7.41 | unknown gene | -
isoheptadecanoyl-CDPdiacylglycerol:sn-glycerol-3-phosphate 3-phosphatidyltransferase | CDP-1,2-diisoheptadecanoylglycerol + Glycerol-3-phosphate → CMP + Diisoheptadecanoylphosphatidylglycerophosphate | cytosol_0 | 2.7.8.5 | unknown gene | -
isoheptadecanoyl-Phosphatidylglycerophosphate phosphohydrolase | H2O + Diisoheptadecanoylphosphatidylglycerophosphate → Phosphate + Diisoheptadecanoylphosphatidylglycerol + H+ | cytosol_0 | 3.1.3.27 | unknown gene | -
isoheptadecanoyl-cardiolipin synthase | 2 Diisoheptadecanoylphosphatidylglycerol → Isoheptadecanoylcardiolipin (B. subtilis) + Glycerol | cytosol_0 | - | unknown gene | -
isoheptadecanoyl-CDPdiacylglycerol-serine O-phosphatidyltransferase | CDP-1,2-diisoheptadecanoylglycerol + L-Serine → 2 H+ + CMP + Diisoheptadecanoylphosphatidylserine | cytosol_0 | 2.7.8.8 | unknown gene | -
isoheptadecanoyl-phosphatidylserine decarboxylase | 2 H+ + Diisoheptadecanoylphosphatidylserine → Diisoheptadecanoylphosphatidylethanolamine + CO2 | cytosol_0 | 4.1.1.65 | unknown gene | -
CDP-diacylglycerol synthetase (n-C18:0) | 1,2-dioctadecanoyl-sn-glycerol 3-phosphate + CTP → PPi + CDP-1,2-dioctadecanoylglycerol + H+ | cytosol_0 | 2.7.7.41 | unknown gene | -
Phosphatidylserine syntase (n-C18:0) | L-Serine + CDP-1,2-dioctadecanoylglycerol → CMP + phosphatidylserine dioctadecanoyl + 2 H+ | cytosol_0 | 2.7.8.8 | unknown gene | -
Phosphatidylserine decarboxylase (n-C18:0) | phosphatidylserine dioctadecanoyl + 2 H+ → phosphatidylethanolamine dioctadecanoyl + CO2 | cytosol_0 | 4.1.1.65 | unknown gene | -
2-octaprenyl-6-methoxyphenol hydroxylase | O2 + 2-Octaprenyl-6-methoxyphenol → 2-Octaprenyl-6-methoxy-1,4-benzoquinone + H2O | cytosol_0 | - | unknown gene | -
thiamin diphosphatase, extracellular | Thiamin + 2 Phosphate + 2 H+ → TPP + 2 H2O | cytosol_0 | - | unknown gene | -
CDP-glycerol:poly(glycerophosphate) glycerophosphotransferase | 45 CDPglycerol + N-Acetyl-beta-D-mannosaminyl-1,4-N-acetyl-D- glucosaminyldiphosphoundecaprenol → Prenol-45n teichoic acid + 45 CMP + 45 H+ | cytosol_0 | 2.7.8.12 | unknown gene | -
Poly(glycerol-phosphate) alpha-glucosyltransferase | 45 UDP-glucose + Prenol-45n teichoic acid → Prenol-45n teichoic acid-glucose substituted + 45 UDP | cytosol_0 | 2.4.1.52 | unknown gene | -
D-alanine-poly(phosphoribitol) ligase | 45 D-Alanine + 45 ATP + Prenol-45n teichoic acid → 45 AMP + 45 PPi + Prenol-45n teichoic acid-alanine substituted + 90 H+ | cytosol_0 | 6.1.1.13 | unknown gene | -
Fatty acid oxidation (n-C16:1) | 6 FADH2 + PPi + AMP + 7 NADH + 8 Acetyl-CoA + 2 H+ → hexadecenoate + 6 FAD + 7 H2O + ATP + 8 CoA + 7 NAD | cytosol_0 | - | unknown gene | -
O-Succinylbenzoyl-CoA 1,4-dihydroxy-2-naphthoate-lyase | Succinylbenzoyl-CoA ⇌ CoA + 1-4-Dihydroxy-2-naphthoate | cytosol_0 | 4.1.3.36 | unknown gene | -
DNA replication | → DNA replication | cytosol_0 | - | unknown gene | -
RNA transcription | → RNA transcription | cytosol_0 | - | unknown gene | -
L-amino acid ligase (ala-gln) | H+ + Ala-Gln + Phosphate + ADP → ATP + L-Alanine + L-Glutamine | cytosol_0 | - | unknown gene | -
acetyl phosphate ammonia thioredoxin disulfide oxidoreductaseglycine forming | Acetylphosphate + NH3 + trdox + H2O → Glycine + trdrd + Phosphate + H+ | cytosol_0 | 1.21.4.2 | unknown gene | -
Sulfate adenyltransferase | Phosphate + H+ + GDP + PPi + APS → Sulfate + GTP + ATP + H2O | cytosol_0 | - | unknown gene | -
Hydrogenobyrinate  <=> Hydrogenobyrinate a,c diamide | 2 L-Glutamate + PPi + 2 ADP + Hydrogenobyrinate diamide + H+ → Hydrogenobyrinate + H2O + 2 L-Glutamine + 2 ATP | cytosol_0 | - | unknown gene | -
Protein biosynthesis | → Protein biosynthesis | cytosol_0 | - | unknown gene | -
2-octaprenylphenol hydroxylase | O2 + 2 2-Octaprenylphenol → 2 2-Octaprenyl-6-hydroxyphenol | cytosol_0 | - | unknown gene | -
Fatty acid oxidation (double bond on odd num. carbon), peroxisomal | 9 Acetyl-CoA + 8 NADH + 9 H+ + 7 H2O2 → 7 O2 + 8 H2O + 8 NAD + 8 CoA + Octadecenoyl-CoA | cytosol_0 | - | unknown gene | -
stearoyl-CoA desaturase (n-C18:0CoA -> n-C18:1CoA) | NADP + Octadecenoyl-CoA + 2 H2O → O2 + strcoa + NADPH + 2 H+ | cytosol_0 | - | unknown gene | -
stearoyl-1-acylglycerol-3-phosphate O-acyltransferase | 1-octadecanoyl-sn-glycerol 3-phosphate + strcoa + H+ → CoA + 1,2-dioctadecanoyl-sn-glycerol 3-phosphate | cytosol_0 | 2.3.1.51 | unknown gene | -
diacylglycerol kinase (n-C18:0) | 1,2-dioctadecanoyl-sn-glycerol 3-phosphate + ADP → ATP + 1,2-Diacyl-sn-glycerol dioctadecanoyl | cytosol_0 | 2.7.1.107 | unknown gene | -
stearoyl-UDP-glucosyltransferase (monoglucosyl) | UDP-glucose + 1,2-Diacyl-sn-glycerol dioctadecanoyl → UDP + Monoglucosyl-1,2 distearoylglycerol | cytosol_0 | - | unknown gene | -
stearoyl-UDP-glucosyltransferase (diglucosyl) | UDP-glucose + Monoglucosyl-1,2 distearoylglycerol → UDP + Diglucosyl-1,2 distearoylglycerol | cytosol_0 | - | unknown gene | -
stearoyl-lipoteichoic acid synthesis (n=24), linked, unsubstituted | 24 CDPglycerol + Diglucosyl-1,2 distearoylglycerol → Stearoyllipoteichoic acid (n=24), linked, unsubstituted + 24 H+ + 24 CMP | cytosol_0 | 2.7.8.12 | unknown gene | -
stearoyl-lipoteichoic acid synthesis (n=24), unlinked, D-alanine substituted | Stearoyllipoteichoic acid (n=24), linked, unsubstituted + 24 D-Alanine + 24 ATP → Stearoyllipoteichoic acid (n=24), linked, D-alanine substituted + 24 PPi + 24 AMP + 48 H+ | cytosol_0 | - | unknown gene | -
stearoyl-lipoteichoic acid synthesis (n=24), linked, glucose substituted | 24 UDP-glucose + Stearoyllipoteichoic acid (n=24), linked, unsubstituted → Stearoyllipoteichoic acid (n=24), linked, glucose substituted + 24 UDP | cytosol_0 | 2.4.1.52 | unknown gene | -
fatty-acid--CoA ligase (octadecenoate) | Octadecenoyl-CoA + PPi + AMP → CoA + octadecenoate + ATP | cytosol_0 | - | unknown gene | -
Lysophospholipase L1 (2-acylglycerophosphoethanolamine, n-C18:1) (periplasm) | H+ + octadecenoate + Glycerophosphoethanolamine → L-2-Lysophosphatidylethanolamine + H2O | cytosol_0 | 3.1.1.5 | unknown gene | -
Phospholipase A2 (phosphatidylethanolamine, n-C18:0) (periplasm) | 3 H+ + L-2-Lysophosphatidylethanolamine + ocdca → H2O + phosphatidylethanolamine dioctadecanoyl | cytosol_0 | 3.1.1.4 | unknown gene | -
Squalene epoxidase, endoplasmic reticular (NAD) | Squalene 2,3-oxide + NAD + H2O → O2 + Supraene + H+ + NADH | cytosol_0 | - | unknown gene | -
Nucleoside triphosphate pyrophosphorylase (dttp) | dTMP + 2 H+ + PPi → H2O + TTP | cytosol_0 | 3.6.1.- | unknown gene | -
trans-hexaprenyltranstransferase | all-trans-Hexaprenyl diphosphate + Isopentenyldiphosphate → all-trans-Heptaprenyl diphosphate + PPi + H+ | cytosol_0 | 2.5.1.-, 2.5.1.30 | unknown gene | -
rxn12008 | Isopentenyldiphosphate + all-trans-Heptaprenyl diphosphate → Farnesylfarnesylgeraniol + PPi + H+ | cytosol_0 | 2.5.1.- | unknown gene | -
N-(omega)-Hydroxyarginine,NADPH:oxygen oxidoreductase | NADPH + O2 + 2 N-(omega)-Hydroxyarginine → 2 Citrulline + 2 NO + NADP + 5 H+ | cytosol_0 | 1.14.13.39 | unknown gene | -
nitric oxide, NAD(P)H2:oxygen oxidoreductase | 2 NO + 2 O2 + NADH → NAD + 2 Nitrate + H+ | cytosol_0 | 1.14.12.17 | unknown gene | -
4-Cresol,NADPH:oxogen oxidoreductase (2-hydroxylating) | NADPH + H+ + p-Cresol + O2 → NADP + H2O + 3-Methylcatechol | cytosol_0 | 1.14.13.7 | unknown gene | -
2C methyl D erythritol 2 4 cyclodiphosphate dehydratase | NADH + H+ + 2-C-methyl-D-erythritol2-4-cyclodiphosphate → H2O + NAD + 1-Hydroxy-2-methyl-2-butenyl 4-diphosphate | cytosol_0 | - | unknown gene | -
D glucose 6 phosphate aldose ketose isomerase | D-glucose-6-phosphate → D-fructose-6-phosphate | cytosol_0 | 5.3.1.9 | unknown gene | -
Lysophospholipase L1 (2-acylglycerophosphotidate, n-C18:0) (periplasm) | H2O + 1-octadecanoyl-sn-glycerol 3-phosphate → H+ + Glycerol-3-phosphate + ocdca | cytosol_0 | 3.1.1.5 | unknown gene | -
isoheptadecanoyl-glycerol-3-phosphate O-acyltransferase | Glycerol-3-phosphate + fa11coa → 1-isoheptadecanoyl-sn-glycerol 3-phosphate + CoA | cytosol_0 | 2.3.1.15 | unknown gene | -
isoheptadecanoyl-1-acylglycerol-3-phosphate O-acyltransferase | 1-isoheptadecanoyl-sn-glycerol 3-phosphate + fa11coa → H+ + CoA + 1,2-diisoheptadecanoyl-sn-glycerol 3-phosphate | cytosol_0 | 2.3.1.51 | unknown gene | -
isoheptadecanoyl-Diacylglycerol kinase | 1,2-diisoheptadecanoyl-sn-glycerol 3-phosphate + ADP → ATP + 1,2-Diisoheptadecanoyl-sn-glycerol | cytosol_0 | 2.7.1.107 | unknown gene | -
isoheptadecanoyl-UDP-glucosyltransferase (monoglucosyl) | UDP-glucose + 1,2-Diisoheptadecanoyl-sn-glycerol → Monoglucosyl-1,2 diisoheptadecanoylglycerol + UDP | cytosol_0 | - | unknown gene | -
isoheptadecanoyl-UDP-glucosyltransferase (diglucosyl) | UDP-glucose + Monoglucosyl-1,2 diisoheptadecanoylglycerol → Diglucosyl-1,2 diisoheptadecanoylglycerol + UDP | cytosol_0 | - | unknown gene | -
isoheptadecanoyl-lipoteichoic acid synthesis (n=24), linked, unsubstituted | Diglucosyl-1,2 diisoheptadecanoylglycerol + 24 CDPglycerol → Isoheptadecanoyllipoteichoic acid (n=24), linked, unsubstituted + 24 CMP + 24 H+ | cytosol_0 | 2.7.8.12 | unknown gene | -
isoheptadecanoyl-lipoteichoic acid synthesis (n=24), unlinked, D-alanine substituted | 24 ATP + 24 D-Alanine + Isoheptadecanoyllipoteichoic acid (n=24), linked, unsubstituted → 48 H+ + Isoheptadecanoyllipoteichoic acid (n=24), linked, D-alanine substituted + 24 PPi + 24 AMP | cytosol_0 | - | unknown gene | -
isoheptadecanoyl-lipoteichoic acid synthesis (n=24), linked, glucose substituted | Isoheptadecanoyllipoteichoic acid (n=24), linked, unsubstituted + 24 UDP-glucose → Isoheptadecanoyllipoteichoic acid (n=24), linked, glucose substituted + 24 UDP | cytosol_0 | 2.4.1.52 | unknown gene | -
Lysophospholipase L2 (2-acylglycerophosphotidate, n-C18:0) | ocdca + Glycerol-3-phosphate + 2 H+ → 2-octadecanoyl-sn-glycerol 3-phosphate + H2O | cytosol_0 | 3.1.1.5 | unknown gene | -
Phospholipase A1 (phosphatidate, n-C18:0) (periplasm) | 2-octadecanoyl-sn-glycerol 3-phosphate + ocdca + H+ → H2O + 1,2-dioctadecanoyl-sn-glycerol 3-phosphate | cytosol_0 | 3.1.1.32 | unknown gene | -
anteisoheptadecanoyl-glycerol-3-phosphate O-acyltransferase | fa12coa + Glycerol-3-phosphate → CoA + 1-anteisoheptadecanoyl-sn-glycerol 3-phosphate | cytosol_0 | 2.3.1.15 | unknown gene | -
anteisoheptadecanoyl-1-acylglycerol-3-phosphate O-acyltransferase | fa12coa + 1-anteisoheptadecanoyl-sn-glycerol 3-phosphate → 1,2-dianteisoheptadecanoyl-sn-glycerol 3-phosphate + CoA + H+ | cytosol_0 | 2.3.1.51 | unknown gene | -
anteisoheptadecanoyl-Diacylglycerol kinase | 1,2-dianteisoheptadecanoyl-sn-glycerol 3-phosphate + ADP → 1,2-Dianteisoheptadecanoyl-sn-glycerol + ATP | cytosol_0 | 2.7.1.107 | unknown gene | -
anteisoheptadecanoyl-UDP-glucosyltransferase (monoglucosyl) | 1,2-Dianteisoheptadecanoyl-sn-glycerol + UDP-glucose → UDP + Monoglucosyl-1,2 dianteisoheptadecanoylglycerol | cytosol_0 | - | unknown gene | -
anteisoheptadecanoyl-UDP-glucosyltransferase (diglucosyl) | Monoglucosyl-1,2 dianteisoheptadecanoylglycerol + UDP-glucose → Diglucosyl-1,2 dianteisoheptadecanoylglycerol + UDP | cytosol_0 | - | unknown gene | -
anteisoheptadecanoyl-lipoteichoic acid synthesis (n=24), linked, unsubstituted | 24 CDPglycerol + Diglucosyl-1,2 dianteisoheptadecanoylglycerol → 24 H+ + 24 CMP + Anteisoheptadecanoyllipoteichoic acid (n=24), linked, unsubstituted | cytosol_0 | 2.7.8.12 | unknown gene | -
anteisoheptadecanoyl-lipoteichoic acid synthesis (n=24), linked, glucose substituted | 24 UDP-glucose + Anteisoheptadecanoyllipoteichoic acid (n=24), linked, unsubstituted → Anteisoheptadecanoyllipoteichoic acid (n=24), linked, glucose substituted + 24 UDP | cytosol_0 | 2.4.1.52 | unknown gene | -
anteisoheptadecanoyl-lipoteichoic acid synthesis (n=24), unlinked, D-alanine substituted | Anteisoheptadecanoyllipoteichoic acid (n=24), linked, unsubstituted + 24 D-Alanine + 24 ATP → Anteisoheptadecanoyllipoteichoic acid (n=24), linked, D-alanine substituted + 24 AMP + 24 PPi + 48 H+ | cytosol_0 | - | unknown gene | -
sulphite reductase | 3 H2O + 3 Oxidizedferredoxin + H2S → 6 H+ + Sulfite + 3 Reducedferredoxin | cytosol_0 | 1.8.7.1 | unknown gene | -
adenylate kinase (Inorganic triphosphate) | Triphosphate + AMP → PPi + ADP | cytosol_0 | - | unknown gene | -
b ketoacyl synthetase palmitate n C16 0 | 14 NADPH + 7 Malonyl-CoA + Acetyl-CoA + 20 H+ → 7 CO2 + 6 H2O + 14 NADP + 8 CoA + Palmitate | cytosol_0 | - | unknown gene | -
fatty acid synthase (n-C18:0) | 2 NADPH + Malonyl-CoA + 3 H+ + Palmitate → CO2 + CoA + H2O + 2 NADP + ocdca | cytosol_0 | - | unknown gene | -
9-methyl-3-hydroxy-decanoyl-ACP hydro-lyase | 9-methyl-3-hydroxy-decanoyl-ACP → H2O + 9-methyl-trans-dec-2-enoyl-ACP | cytosol_0 | 4.2.1.0 | unknown gene | -
9-methyl-trans-dec-2-enoyl-ACP:NADP+ oxidoreductase (A-specific) | H+ + NADPH + 9-methyl-trans-dec-2-enoyl-ACP → NADP + 9-methyl-decanoyl-ACP | cytosol_0 | 1.3.1.0 | unknown gene | -
9-methyl-decanoyl-ACP:malonyl-[acyl-carrier-protein] C-acyltransferase (decarboxylating) | Malonyl-acyl-carrierprotein- + 9-methyl-decanoyl-ACP → ACP + 11-methyl-3-oxo-dodecanoyl-ACP + CO2 | cytosol_0 | 2.3.1.0 | unknown gene | -
Fatty acid biosynthesis n C18 0 | Octadecanoyl-ACP + 16 NADP + 7 CO2 + 8 H2O + 7 ACP → 7 Malonyl-acyl-carrierprotein- + Acetoacetyl-ACP + 16 NADPH + 15 H+ | cytosol_0 | - | unknown gene | -
4-methyl-hexanoyl-ACP:malonyl-[acyl-carrier-protein] C-acyltransferase (decarboxylating) | Malonyl-acyl-carrierprotein- + 4-methyl-hexanoyl-ACP → 6-methyl-3-oxo-octanoyl-ACP + ACP + CO2 | cytosol_0 | 2.3.1.0 | unknown gene | -
2-methylbutanoyl-CoA:[acyl-carrier-protein] transferase | 2-Methylbutyryl-CoA + ACP → 2-methylbutyryl-ACP + CoA + H+ | cytosol_0 | 2.3.1.0 | unknown gene | -
4-methyl-3-oxo-hexanoyl-ACP:malonyl-[acyl-carrier-protein] C-acyltransferase (decarboxylating) | 2-methylbutyryl-ACP + Malonyl-acyl-carrierprotein- → CO2 + 4-methyl-3-oxo-hexanoyl-ACP + ACP | cytosol_0 | 2.3.1.0 | unknown gene | -
3-methylbutanoyl-CoA:[acyl-carrier-protein] transferase | Isovaleryl-CoA + ACP → H+ + CoA + isovaleryl-ACP | cytosol_0 | 2.3.1.0 | unknown gene | -
3-methylbutanoyl-ACP:malonyl-[acyl-carrier-protein] C-acyltransferase (decarboxylating) | isovaleryl-ACP + Malonyl-acyl-carrierprotein- → CO2 + 5-methyl-3-oxo-hexanoyl-ACP + ACP | cytosol_0 | 2.3.1.0 | unknown gene | -
5-methyl-3-oxo-hexanoyl-ACP:NADP+ oxidoreductase | NADPH + H+ + 5-methyl-3-oxo-hexanoyl-ACP → 5-methyl-3-hydroxy-hexanoyl-ACP + NADP | cytosol_0 | 1.1.1.0 | unknown gene | -
5-methyl-3-hydroxy-hexanoyl-ACP hydro-lyase | 5-methyl-3-hydroxy-hexanoyl-ACP → 5-methyl-trans-hex-2-enoyl-ACP + H2O | cytosol_0 | 4.2.1.0 | unknown gene | -
5-methyl-trans-hex-2-enoyl-ACP:NADP+ oxidoreductase (A-specific) | NADPH + H+ + 5-methyl-trans-hex-2-enoyl-ACP → NADP + 5-methyl-hexanoyl-ACP | cytosol_0 | 1.3.1.0 | unknown gene | -
5-methyl-hexanoyl-ACP:malonyl-[acyl-carrier-protein] C-acyltransferase (decarboxylating) | Malonyl-acyl-carrierprotein- + 5-methyl-hexanoyl-ACP → 7-methyl-3-oxo-octanoyl-ACP + ACP + CO2 | cytosol_0 | 2.3.1.0 | unknown gene | -
7-methyl-3-oxo-octanoyl-ACP:NADP+ oxidoreductase | NADPH + H+ + 7-methyl-3-oxo-octanoyl-ACP → NADP + 7-methyl-3-hydroxy-octanoyl-ACP | cytosol_0 | 1.1.1.0 | unknown gene | -
7-methyl-3-hydroxy-octanoyl-ACP hydro-lyase | 7-methyl-3-hydroxy-octanoyl-ACP → H2O + 7-methyl-trans-oct-2-enoyl-ACP | cytosol_0 | 4.2.1.0 | unknown gene | -
7-methyl-trans-oct-2-enoyl-ACP:NAD+ oxidoreductase (A-specific) | NADH + H+ + 7-methyl-trans-oct-2-enoyl-ACP → NAD + 7-methyl-octanoyl-ACP | cytosol_0 | 1.3.1.0 | unknown gene | -
7-methyl-octanoyl-ACP:malonyl-[acyl-carrier-protein] C-acyltransferase (decarboxylating) | 7-methyl-octanoyl-ACP + Malonyl-acyl-carrierprotein- → CO2 + 9-methyl-3-oxo-decanoyl-ACP + ACP | cytosol_0 | 2.3.1.0 | unknown gene | -
9-methyl-3-oxo-decanoyl-ACP:NADP+ oxidoreductase | 9-methyl-3-oxo-decanoyl-ACP + NADPH + H+ → NADP + 9-methyl-3-hydroxy-decanoyl-ACP | cytosol_0 | 1.1.1.0 | unknown gene | -
4-methyl-3-oxo-hexanoyl-ACP:NADP+ oxidoreductase | 4-methyl-3-oxo-hexanoyl-ACP + H+ + NADPH → NADP + 4-methyl-3-hydroxy-hexanoyl-ACP | cytosol_0 | 1.1.1.0 | unknown gene | -
4-methyl-3-hydroxy-hexanoyl-ACP hydro-lyase | 4-methyl-3-hydroxy-hexanoyl-ACP → 4-methyl-trans-hex-2-enoyl-ACP + H2O | cytosol_0 | 4.2.1.0 | unknown gene | -
4-methyl-trans-hex-2-enoyl-ACP:NADP+ oxidoreductase (A-specific) | 4-methyl-trans-hex-2-enoyl-ACP + NADPH + H+ → 4-methyl-hexanoyl-ACP + NADP | cytosol_0 | 1.3.1.0 | unknown gene | -
6-methyl-3-oxo-octanoyl-ACP:NADP+ oxidoreductase | H+ + 6-methyl-3-oxo-octanoyl-ACP + NADPH → NADP + 6-methyl-3-hydroxy-octanoyl-ACP | cytosol_0 | 1.1.1.0 | unknown gene | -
6-methyl-3-hydroxy-octanoyl-ACP hydro-lyase | 6-methyl-3-hydroxy-octanoyl-ACP → H2O + 6-methyl-trans-oct-2-enoyl-ACP | cytosol_0 | 4.2.1.0 | unknown gene | -
6-methyl-trans-oct-2-enoyl-ACP:NADP+ oxidoreductase (A-specific) | H+ + NADPH + 6-methyl-trans-oct-2-enoyl-ACP → NADP + 6-methyl-octanoyl-ACP | cytosol_0 | 1.3.1.0 | unknown gene | -
6-methyl-octanoyl-ACP:malonyl-[acyl-carrier-protein] C-acyltransferase (decarboxylating) | 6-methyl-octanoyl-ACP + Malonyl-acyl-carrierprotein- → CO2 + ACP + 8-methyl-3-oxo-decanoyl-ACP | cytosol_0 | 2.3.1.0 | unknown gene | -
8-methyl-3-oxo-decanoyl-ACP:NADP+ oxidoreductase | 8-methyl-3-oxo-decanoyl-ACP + NADPH + H+ → 8-methyl-3-hydroxy-decanoyl-ACP + NADP | cytosol_0 | 1.1.1.0 | unknown gene | -
8-methyl-3-hydroxy-decanoyl-ACP hydro-lyase | 8-methyl-3-hydroxy-decanoyl-ACP → H2O + 8-methyl-trans-dec-2-enoyl-ACP | cytosol_0 | 4.2.1.0 | unknown gene | -
8-methyl-trans-dec-2-enoyl-ACP:NADP+ oxidoreductase (A-specific) | NADPH + 8-methyl-trans-dec-2-enoyl-ACP + H+ → NADP + 8-methyl-decanoyl-ACP | cytosol_0 | 1.3.1.0 | unknown gene | -
8-methyl-decanoyl-ACP:malonyl-[acyl-carrier-protein] C-acyltransferase (decarboxylating) | 8-methyl-decanoyl-ACP + Malonyl-acyl-carrierprotein- → CO2 + 10-methyl-3-oxo-dodecanoyl-ACP + ACP | cytosol_0 | 2.3.1.0 | unknown gene | -
10-methyl-3-oxo-dodecanoyl-ACP:NADP+ oxidoreductase | 10-methyl-3-oxo-dodecanoyl-ACP + H+ + NADPH → 10-methyl-3-hydroxy-dodecanoyl-ACP + NADP | cytosol_0 | 1.1.1.0 | unknown gene | -
10-methyl-3-hydroxy-dodecanoyl-ACP hydro-lyase | 10-methyl-3-hydroxy-dodecanoyl-ACP → 10-methyl-trans-dodec-2-enoyl-ACP + H2O | cytosol_0 | 4.2.1.0 | unknown gene | -
10-methyl-trans-dodec-2-enoyl-ACP:NADP+ oxidoreductase (A-specific) | 10-methyl-trans-dodec-2-enoyl-ACP + NADPH + H+ → 10-methyl-dodecanoyl-ACP + NADP | cytosol_0 | 1.3.1.0 | unknown gene | -
10-methyl-dodecanoyl-ACP:malonyl-[acyl-carrier-protein] C-acyltransferase (decarboxylating) | 10-methyl-dodecanoyl-ACP + Malonyl-acyl-carrierprotein- → CO2 + 12-methyl-3-oxo-tetra-decanoyl-ACP + ACP | cytosol_0 | 2.3.1.0 | unknown gene | -
12-methyl-3-oxo-tetra-decanoyl-ACP:NADP+ oxidoreductase | H+ + NADPH + 12-methyl-3-oxo-tetra-decanoyl-ACP → NADP + 12-methyl-3-hydroxy-tetra-decanoyl-ACP | cytosol_0 | 1.1.1.0 | unknown gene | -
12-methyl-3-hydroxy-tetra-decanoyl-ACP hydro-lyase | 12-methyl-3-hydroxy-tetra-decanoyl-ACP → 12-methyl-trans-tetra-dec-2-enoyl-ACP + H2O | cytosol_0 | 4.2.1.0 | unknown gene | -
12-methyl-trans-tetra-dec-2-enoyl-ACP:NADP+ oxidoreductase (A-specific) | 12-methyl-trans-tetra-dec-2-enoyl-ACP + H+ + NADPH → 12-methyl-tetra-decanoyl-ACP + NADP | cytosol_0 | 1.3.1.0 | unknown gene | -
12-methyl-tetra-decanoyl-ACP:malonyl-[acyl-carrier-protein] C-acyltransferase (decarboxylating) | Malonyl-acyl-carrierprotein- + 12-methyl-tetra-decanoyl-ACP → ACP + CO2 + 14-methyl-3-oxo-hexa-decanoyl-ACP | cytosol_0 | 2.3.1.0 | unknown gene | -
14-methyl-3-oxo-hexa-decanoyl-ACP:NADP+ oxidoreductase | H+ + NADPH + 14-methyl-3-oxo-hexa-decanoyl-ACP → 14-methyl-3-hydroxy-hexa-decanoyl-ACP + NADP | cytosol_0 | 1.1.1.0 | unknown gene | -
14-methyl-3-hydroxy-hexa-decanoyl-ACP hydro-lyase | 14-methyl-3-hydroxy-hexa-decanoyl-ACP → H2O + 14-methyl-trans-hexa-dec-2-enoyl-ACP | cytosol_0 | 4.2.1.0 | unknown gene | -
14-methyl-trans-hexa-dec-2-enoyl-ACP:NADP+ oxidoreductase (A-specific) | 14-methyl-trans-hexa-dec-2-enoyl-ACP + H+ + NADPH → 14-methyl-hexa-decanoyl-ACP + NADP | cytosol_0 | 1.3.1.0 | unknown gene | -
14-methyl-hexa-decanoyl-ACP:[acyl-carrier-protein] transferase | 14-methyl-hexa-decanoyl-ACP + CoA + 2 H+ → fa12coa + ACP | cytosol_0 | 2.3.1.0 | unknown gene | -
11-methyl-dodecanoyl-ACP:malonyl-[acyl-carrier-protein] C-acyltransferase (decarboxylating) | 11-methyl-dodecanoyl-ACP + Malonyl-acyl-carrierprotein- → CO2 + 13-methyl-3-oxo-tetra-decanoyl-ACP + ACP | cytosol_0 | 2.3.1.0 | unknown gene | -
13-methyl-3-oxo-tetra-decanoyl-ACP:NADP+ oxidoreductase | NADPH + H+ + 13-methyl-3-oxo-tetra-decanoyl-ACP → 13-methyl-3-hydroxy-tetra-decanoyl-ACP + NADP | cytosol_0 | 1.1.1.0 | unknown gene | -
13-methyl-3-hydroxy-tetra-decanoyl-ACP hydro-lyase | 13-methyl-3-hydroxy-tetra-decanoyl-ACP → H2O + 13-methyl-trans-tetra-dec-2-enoyl-ACP | cytosol_0 | 4.2.1.0 | unknown gene | -
13-methyl-trans-tetra-dec-2-enoyl-ACP:NAD+ oxidoreductase (A-specific) | H+ + 13-methyl-trans-tetra-dec-2-enoyl-ACP + NADH → NAD + 13-methyl-tetra-decanoyl-ACP | cytosol_0 | 1.3.1.0 | unknown gene | -
13-methyl-tetra-decanoyl-ACP:malonyl-[acyl-carrier-protein] C-acyltransferase (decarboxylating) | 13-methyl-tetra-decanoyl-ACP + Malonyl-acyl-carrierprotein- → 15-methyl-3-oxo-hexa-decanoyl-ACP + ACP + CO2 | cytosol_0 | 2.3.1.0 | unknown gene | -
15-methyl-3-oxo-hexa-decanoyl-ACP:NADP+ oxidoreductase | H+ + 15-methyl-3-oxo-hexa-decanoyl-ACP + NADPH → NADP + 15-methyl-3-hydroxy-hexa-decanoyl-ACP | cytosol_0 | 1.1.1.0 | unknown gene | -
15-methyl-3-hydroxy-hexa-decanoyl-ACP hydro-lyase | 15-methyl-3-hydroxy-hexa-decanoyl-ACP → H2O + 15-methyl-trans-hexa-dec-2-enoyl-ACP | cytosol_0 | 4.2.1.0 | unknown gene | -
15-methyl-trans-hexa-dec-2-enoyl-ACP:NADP+ oxidoreductase (A-specific) | NADPH + H+ + 15-methyl-trans-hexa-dec-2-enoyl-ACP → NADP + 15-methyl-hexa-decanoyl-ACP | cytosol_0 | 1.3.1.0 | unknown gene | -
15-methyl-hexa-decanoyl-ACP:[acyl-carrier-protein] transferase | 2 H+ + CoA + 15-methyl-hexa-decanoyl-ACP → ACP + fa11coa | cytosol_0 | 2.3.1.0 | unknown gene | -
13-methyl-trans-tetra-dec-2-enoyl-ACP:NADP+ oxidoreductase (A-specific) | NADPH + 13-methyl-trans-tetra-dec-2-enoyl-ACP + H+ → NADP + 13-methyl-tetra-decanoyl-ACP | cytosol_0 | 1.3.1.0 | unknown gene | -
11-methyl-3-oxo-dodecanoyl-ACP:NADP+ oxidoreductase | H+ + 11-methyl-3-oxo-dodecanoyl-ACP + NADPH → NADP + 11-methyl-3-hydroxy-dodecanoyl-ACP | cytosol_0 | 1.1.1.0 | unknown gene | -
11-methyl-3-hydroxy-dodecanoyl-ACP hydro-lyase | 11-methyl-3-hydroxy-dodecanoyl-ACP → H2O + 11-methyl-trans-dodec-2-enoyl-ACP | cytosol_0 | 4.2.1.0 | unknown gene | -
11-methyl-trans-dodec-2-enoyl-ACP:NADP+ oxidoreductase (A-specific) | H+ + 11-methyl-trans-dodec-2-enoyl-ACP + NADPH → 11-methyl-dodecanoyl-ACP + NADP | cytosol_0 | 1.3.1.0 | unknown gene | -
S-adenosylmethione:2-demthylmenaquinone methyltransferase (menaquinone 7) | Menaquinone 7 + H+ + S-Adenosyl-homocysteine → 2dmmq7 + S-Adenosyl-L-methionine | cytosol_0 | - | unknown gene | -
S-adenosylmethione:2-demethylmenaquinone methyltransferase | 2-Demethylmenaquinone 8 + S-Adenosyl-L-methionine → Menaquinone 8 + S-Adenosyl-homocysteine + H+ | cytosol_0 | - | unknown gene | -
Methyltransferase | H+ + 5-Methyltetrahydropteroyltri-L-glutamate + S-Adenosyl-homocysteine → S-Adenosyl-L-methionine + Tetrahydropteroyltri-L-glutamate | cytosol_0 | 2.1.1.- | unknown gene | -
Spermidine synthase | S-Adenosyl-L-methionine + Putrescine → CO2 + Spermidine + 5-Methylthioadenosine | cytosol_0 | - | unknown gene | -
5-methyltetrahydropteroyltri-l-glutamate synthesis | NADH + L-Serine + Tetrahydropteroyltri-L-glutamate + H+ → NAD + H2O + Glycine + 5-Methyltetrahydropteroyltri-L-glutamate | cytosol_0 | - | unknown gene | -
nitrite Reductase (Menaquinole-8, periplasm) | NH3 + 2 H2O + 3 Menaquinone 8 → 2 H+ + Nitrite + 3 Menaquinol 8 | cytosol_0 | - | unknown gene | -
1 4 dihydroxy 2 naphthoate octaprenyltransferase | PPi + 2dmmq7 + CO2 + NADH + H+ → 1-4-Dihydroxy-2-naphthoate + all-trans-Heptaprenyl diphosphate + NAD | cytosol_0 | - | unknown gene | -